One subsystem of ecModel_batch (SysBioChalmers/EnzymeConstrained_humanModels), a genome-scale metabolic model of Homo sapiens: 51 reactions and 24 genes.

reaction | equation | compartment | EC | gene rule | PMID
HMR_4250 | 2-amino-3-carboxymuconate semialdehyde => H+ + H2O + quinolinate | cytosol | - | - | -
(No1) | crotonyl-CoA [mitochondria] + H2O [mitochondria] + 4.9017e-08 prot_P30084 [extracellular] + 4.9017e-08 prot_P40939 [extracellular] + 4.9017e-08 prot_Q08426 [extracellular] => (S)-3-hydroxybutyryl-CoA [mitochondria] | several | - | HADHA and EHHADH and ECHS1 | -
(No1) | (S)-3-hydroxybutyryl-CoA [mitochondria] + NAD+ [mitochondria] + 1.5288e-07 prot_P40939 [extracellular] + 1.5288e-07 prot_Q16836 [extracellular] + 1.5288e-07 prot_Q99714 [extracellular] => acetoacetyl-CoA [mitochondria] + H+ [mitochondria] + NADH [mitochondria] | several | - | HSD17B10 and HADHA and HADH | -
(No1) | acetoacetyl-CoA [mitochondria] + CoA [mitochondria] + 9.4162e-06 prot_P24752 [extracellular] => 2 acetyl-CoA [mitochondria] | several | - | ACAT1 | -
(reversible) (No1) | 2 acetyl-CoA [mitochondria] + 3.0864e-07 prot_P24752 [extracellular] => acetoacetyl-CoA [mitochondria] + CoA [mitochondria] | several | - | ACAT1 | -
(No1) | 3-hydroxy-L-kynurenine [cytosol] + H+ [cytosol] + 0.00011201 prot_P20711 [extracellular] => 3-hydroxykynurenamine [cytosol] + CO2 [cytosol] | several | - | DDC | -
(arm) | 3-hydroxykynurenamine + O2 => pmet_HMR_8092 | cytosol | - | MAOB or MAOA | -
(No1) | 5.144e-05 prot_P27338 [extracellular] + pmet_HMR_8092 [cytosol] => 4,8-dihydroxyquinoline [cytosol] + H+ [cytosol] + H2O2 [cytosol] + NH3 [cytosol] | several | - | MAOB | -
(No2) | 5.144e-05 prot_P21397 [extracellular] + pmet_HMR_8092 [cytosol] => 4,8-dihydroxyquinoline [cytosol] + H+ [cytosol] + H2O2 [cytosol] + NH3 [cytosol] | several | - | MAOA | -
(arm) | H2O + indole-3-acetaldehyde + NAD+ => pmet_HMR_8563 | mitochondria | - | ALDH2 or ALDH1B1 or ALDH7A1 | -
(No1) | 2.4582e-05 prot_P05091 [extracellular] + pmet_HMR_8563 [mitochondria] => 2 H+ [mitochondria] + indoleacetate [mitochondria] + NADH [mitochondria] | several | - | ALDH2 | -
(No2) | 2.4582e-05 prot_P30837 [extracellular] + pmet_HMR_8563 [mitochondria] => 2 H+ [mitochondria] + indoleacetate [mitochondria] + NADH [mitochondria] | several | - | ALDH1B1 | -
(No3) | 2.4582e-05 prot_P49419 [extracellular] + pmet_HMR_8563 [mitochondria] => 2 H+ [mitochondria] + indoleacetate [mitochondria] + NADH [mitochondria] | several | - | ALDH7A1 | -
(arm) | AKG + kynurenine => pmet_HMR_8564 | cytosol | - | AADAT or KYAT3 or KYAT1 | -
(No1) | 6.3131e-07 prot_Q8N5Z0 [extracellular] + pmet_HMR_8564 [cytosol] => 4-(2-aminophenyl)-2,4-dioxobutanoate [cytosol] + glutamate [cytosol] | several | - | AADAT | -
HMR_8565 | 4-(2-aminophenyl)-2,4-dioxobutanoate => 4-hydroxy-2-quinolinecarboxylic acid + H2O | cytosol | - | - | -
(No2) | 6.3131e-07 prot_Q6YP21 [extracellular] + pmet_HMR_8564 [cytosol] => 4-(2-aminophenyl)-2,4-dioxobutanoate [cytosol] + glutamate [cytosol] | several | - | KYAT3 | -
(No3) | 6.3131e-07 prot_Q16773 [extracellular] + pmet_HMR_8564 [cytosol] => 4-(2-aminophenyl)-2,4-dioxobutanoate [cytosol] + glutamate [cytosol] | several | - | KYAT1 | -
RE2426 | H2O + melatonin => 6-hydroxymelatonin + 2 H+ | cytosol | 3.4.21.59 | - | -
RE2426C (reversible) | 6-hydroxymelatonin + 2 H+ => H2O + melatonin | cytosol | 3.4.21.59 | - | -
RE2439 | 4 H+ + 3 melatonin + 4 O2- => 3 formyl-N-acetyl-5-methoxykynurenamine + 2 H2O | cytosol | 2.5.1.18 | - | -
RE2601C | H2O + melatonin => H+ + melatonin radical | cytosol | 3.4.15.1 | - | -
RE2746C | melatonin radical => cyclic-3-hydroxymelatonin + H+ | cytosol | - | - | -
RE2601C (reversible) | H+ + melatonin radical => H2O + melatonin | cytosol | 3.4.15.1 | - | -
(arm) | H+ + melatonin + NADPH + O2 => pmet_HMR_8566 | cytosol | - | CYP1B1 or CYP1A1 or CYP1A2 or CYP2C19 | -
(No1) | pmet_HMR_8566 [cytosol] + 2.1786e-05 prot_Q16678 [extracellular] => 6-hydroxymelatonin [cytosol] + H2O [cytosol] + NADP+ [cytosol] | several | - | CYP1B1 | -
(No2) | pmet_HMR_8566 [cytosol] + 2.1786e-05 prot_P04798 [extracellular] => 6-hydroxymelatonin [cytosol] + H2O [cytosol] + NADP+ [cytosol] | several | - | CYP1A1 | -
(No3) | pmet_HMR_8566 [cytosol] + 2.1786e-05 prot_P05177 [extracellular] => 6-hydroxymelatonin [cytosol] + H2O [cytosol] + NADP+ [cytosol] | several | - | CYP1A2 | -
(No4) | pmet_HMR_8566 [cytosol] + 1.177e-05 prot_P33261 [extracellular] => 6-hydroxymelatonin [cytosol] + H2O [cytosol] + NADP+ [cytosol] | several | - | CYP2C19 | -
5-Hydroxyindoleacetaldehyde:NAD+ Oxidoreductase, Mitochondrial (arm) | H2O + NAD+ + 5-hydroxyindoleacetaldehyde => pmet_5HOXINDACTOXm | mitochondria | - | ALDH2 or ALDH1B1 or ALDH4A1 | -
5-Hydroxyindoleacetaldehyde:NAD+ Oxidoreductase, Mitochondrial (No1) | 7.9365e-05 prot_P05091 [extracellular] + pmet_5HOXINDACTOXm [mitochondria] => 2 H+ [mitochondria] + NADH [mitochondria] + 5-hydroxyindoleacetate [mitochondria] | several | - | ALDH2 | -
5-Hydroxyindoleacetaldehyde:NAD+ Oxidoreductase, Mitochondrial (No2) | 7.9365e-05 prot_P30837 [extracellular] + pmet_5HOXINDACTOXm [mitochondria] => 2 H+ [mitochondria] + NADH [mitochondria] + 5-hydroxyindoleacetate [mitochondria] | several | - | ALDH1B1 | -
5-Hydroxyindoleacetaldehyde:NAD+ Oxidoreductase, Mitochondrial (No3) | 2.3148e-05 prot_P30038 [extracellular] + pmet_5HOXINDACTOXm [mitochondria] => 2 H+ [mitochondria] + NADH [mitochondria] + 5-hydroxyindoleacetate [mitochondria] | several | - | ALDH4A1 | -
Kynurenine-Oxoglutarate Transaminase (arm) | AKG + kynurenine => pmet_RE1233M | mitochondria | - | AADAT or KYAT3 | -
Kynurenine-Oxoglutarate Transaminase (No1) | 6.3131e-07 prot_Q8N5Z0 [extracellular] + pmet_RE1233M [mitochondria] => glutamate [mitochondria] + H2O [mitochondria] + 4-hydroxy-2-quinolinecarboxylic acid [mitochondria] | several | - | AADAT | -
Kynurenine-Oxoglutarate Transaminase (reversible) (arm) | glutamate + H2O + 4-hydroxy-2-quinolinecarboxylic acid => pmet_RE1233M_REV | mitochondria | - | AADAT or KYAT3 | -
Kynurenine-Oxoglutarate Transaminase (reversible) (No1) | 6.3131e-07 prot_Q8N5Z0 [extracellular] + pmet_RE1233M_REV [mitochondria] => AKG [mitochondria] + kynurenine [mitochondria] | several | - | AADAT | -
Kynurenine-Oxoglutarate Transaminase (No1) | AKG [mitochondria] + 3-hydroxy-L-kynurenine [mitochondria] + 6.3131e-07 prot_Q8N5Z0 [extracellular] => glutamate [mitochondria] + H2O [mitochondria] + xanthurenate [mitochondria] | several | - | AADAT | -
Kynurenine-Oxoglutarate Transaminase (reversible) (No1) | glutamate [mitochondria] + H2O [mitochondria] + xanthurenate [mitochondria] + 6.3131e-07 prot_Q8N5Z0 [extracellular] => AKG [mitochondria] + 3-hydroxy-L-kynurenine [mitochondria] | several | - | AADAT | -
Kynurenine-Oxoglutarate Transaminase (reversible) (No2) | 2.2474e-07 prot_Q6YP21 [extracellular] + pmet_RE1233M_REV [mitochondria] => AKG [mitochondria] + kynurenine [mitochondria] | several | - | KYAT3 | -
Kynurenine-Oxoglutarate Transaminase (No2) | 6.3131e-07 prot_Q6YP21 [extracellular] + pmet_RE1233M [mitochondria] => glutamate [mitochondria] + H2O [mitochondria] + 4-hydroxy-2-quinolinecarboxylic acid [mitochondria] | several | - | KYAT3 | -
Alcohol Dehydrogenase (No1) | NADP+ [mitochondria] + 5-hydroxytryptophol [mitochondria] + 0.0064977 prot_Q8IWW8 [extracellular] => H+ [mitochondria] + NADPH [mitochondria] + 5-hydroxyindoleacetaldehyde [mitochondria] | several | - | ADHFE1 | -
Alcohol Dehydrogenase (reversible) (No1) | H+ [mitochondria] + NADPH [mitochondria] + 5-hydroxyindoleacetaldehyde [mitochondria] + 0.0064977 prot_Q8IWW8 [extracellular] => NADP+ [mitochondria] + 5-hydroxytryptophol [mitochondria] | several | - | ADHFE1 | -
Glutathione Transferase (arm) | GSH + 3-hydroxykynurenine-O-beta-D-glucoside => pmet_RE2443M | mitochondria | - | MGST1 or GSTZ1 or GSTK1 | -
Glutathione Transferase (No1) | 2.0276e-07 prot_P10620 [extracellular] + pmet_RE2443M [mitochondria] => H2O [mitochondria] + glutathionyl-3-hydroxykynurenine glucoside [mitochondria] | several | - | MGST1 | -
Glutathione Transferase (reversible) (arm) | H2O + glutathionyl-3-hydroxykynurenine glucoside => pmet_RE2443M_REV | mitochondria | - | MGST1 or GSTZ1 or GSTK1 | -
Glutathione Transferase (reversible) (No1) | 2.8935e-08 prot_P10620 [extracellular] + pmet_RE2443M_REV [mitochondria] => GSH [mitochondria] + 3-hydroxykynurenine-O-beta-D-glucoside [mitochondria] | several | - | MGST1 | -
Glutathione Transferase (reversible) (No2) | 2.8935e-08 prot_O43708 [extracellular] + pmet_RE2443M_REV [mitochondria] => GSH [mitochondria] + 3-hydroxykynurenine-O-beta-D-glucoside [mitochondria] | several | - | GSTZ1 | -
Glutathione Transferase (reversible) (No3) | 2.8935e-08 prot_Q9Y2Q3 [extracellular] + pmet_RE2443M_REV [mitochondria] => GSH [mitochondria] + 3-hydroxykynurenine-O-beta-D-glucoside [mitochondria] | several | - | GSTK1 | -
Glutathione Transferase (No2) | 2.0276e-07 prot_O43708 [extracellular] + pmet_RE2443M [mitochondria] => H2O [mitochondria] + glutathionyl-3-hydroxykynurenine glucoside [mitochondria] | several | - | GSTZ1 | -
Glutathione Transferase (No3) | 2.0276e-07 prot_Q9Y2Q3 [extracellular] + pmet_RE2443M [mitochondria] => H2O [mitochondria] + glutathionyl-3-hydroxykynurenine glucoside [mitochondria] | several | - | GSTK1 | -

Genes: HADHA, EHHADH, ECHS1, HSD17B10, HADH, ACAT1, DDC, MAOB, MAOA, ALDH2, ALDH1B1, ALDH7A1, AADAT, KYAT3, KYAT1, CYP1B1, CYP1A1, CYP1A2, CYP2C19, ALDH4A1, ADHFE1, MGST1, GSTZ1, GSTK1

Subsystem: Tryptophan metabolism